One subsystem of AGORA2 Acinetobacter baumannii AB 2009 04 02 7, a genome-scale metabolic model of Acinetobacter baumannii AB 2009 04 02 7, version 2.01: 4 reactions and 8 genes.

1. Malonate decarboxylase, EC 4.1.1.89
   Malonate + H+ -> Acetate + CO2  (cytosol)
   Genes: unknown gene and B760_RS0101790 and unknown gene and B760_RS0101785 and B760_RS0101795 and unknown gene and B760_RS0101775

2. NADPH protein-disulfide oxidoreductase
   NADP+ + Protein dithiol <-> H+ + NADPH + Protein disulfide  (cytosol)
   Genes: B760_RS0100745

3. Tricarballylate oxidase
   Ubiquinone-8 + Tricarballylate -> cis-Aconitate + Ubiquinol-8  (cytosol)
   Genes: B760_RS0116770 and B760_RS0116775

4. Peptide-methionine thioredoxin-disulfide S-oxidoreductase
   H2O + Peptide-L-methionine + Oxidized thioredoxin <-> Peptide-L-methionine (R)-S-oxide + Reduced thioredoxin  (cytosol)
   Genes: B760_RS0118370

Genes: B760_RS0101790, B760_RS0101785, B760_RS0101795, B760_RS0101775, B760_RS0100745, B760_RS0116770, B760_RS0116775, B760_RS0118370

Subsystem: Others